Sphingolipid Metabolism in Saccharomyces cerevisiae S288C
Subsystem of clustergrams (jdtibochab/sensitivityAnalysis), a genome-scale metabolic model of Saccharomyces cerevisiae S288C. It holds 63 reactions and 21 genes.

1. Sphingoid base phosphate phosphatase  sphinganine 1 phosphatase   endoplasmic reticulum, EC 3.1.3, 3.1.3.-, 3.1.3.4
   H2O + Sphinganine 1 phosphate → Phosphate + Sphinganine  (endoplasmic reticulum)
   Genes: LCB3 or YSR3

2. Ceramide 1 synthase  24C   endoplasmic reticular
   Sphinganine + Tetracosanoyl CoA n C240CoA → Coenzyme A + H+ + Ceramide 1 Sphinganinen C240  (endoplasmic reticulum)
   Genes: LAG1 or LAC1 or YDC1

3. Alkaline ceramidase  ceramide 1   endoplasmic reticulum
   Coenzyme A + H+ + Ceramide 1 Sphinganinen C240 → Sphinganine + Tetracosanoyl CoA n C240CoA  (endoplasmic reticulum)
   Genes: YDC1

4. Ceramide 1 synthase  26C   endoplasmic reticular
   Hexacosanoyl CoA n C260CoA + Sphinganine → Coenzyme A + H+ + Ceramide 1 Sphinganinen C260  (endoplasmic reticulum)
   Genes: LAG1 or LAC1 or YDC1

5. Alkaline ceramidase  ceramide 1   endoplasmic reticulum
   Coenzyme A + H+ + Ceramide 1 Sphinganinen C260 → Hexacosanoyl CoA n C260CoA + Sphinganine  (endoplasmic reticulum)
   Genes: YDC1

6. Ceramide 2 synthase  26C   endoplasmic reticular
   Hexacosanoyl CoA n C260CoA + Phytosphingosine → Coenzyme A + H+ + Ceramide 2 Phytosphingosinen C260  (endoplasmic reticulum)
   Genes: LAG1 or LAC1 or YPC1

7. Alkaline ceramidase  ceramide 2   endoplasmic reticulum
   Coenzyme A + H+ + Ceramide 2 Phytosphingosinen C260 → Hexacosanoyl CoA n C260CoA + Phytosphingosine  (endoplasmic reticulum)
   Genes: YDC1 or YPC1

8. Ceramide 2 synthase  24C   endoplasmic reticular
   Phytosphingosine + Tetracosanoyl CoA n C240CoA → Coenzyme A + H+ + Ceramide 2 Phytosphingosinen C240  (endoplasmic reticulum)
   Genes: LAG1 or LAC1 or YPC1

9. Alkaline ceramidase  ceramide 2   endoplasmic reticulum
   Coenzyme A + H+ + Ceramide 2 Phytosphingosinen C240 → Phytosphingosine + Tetracosanoyl CoA n C240CoA  (endoplasmic reticulum)
   Genes: YDC1 or YPC1

10. Sphingoid base phosphate phosphatase  phytosphingosine 1 phosphate   endoplasmic reticulum, EC 3.1.3
   H2O + Phytosphingosine 1 phosphate → Phosphate + Phytosphingosine  (endoplasmic reticulum)
   Genes: LCB3 or YSR3

11. Serine C palmitoyltransferase, EC 2.3.1.50
   H+ + Palmitoyl-CoA (n-C16:0CoA) + L-Serine → CO2 + Coenzyme A + 3 Dehydrosphinganine  (cytosol)
   Genes: (LCB2 and LCB1) and TSC3

12. 3 Dehydrosphinganine reductase, EC 1.1.1.102
   H+ + Nicotinamide adenine dinucleotide phosphate - reduced + 3 Dehydrosphinganine → Nicotinamide adenine dinucleotide phosphate + Sphinganine  (cytosol)
   Genes: TSC10

13. Ceramide 1 synthase  24C
   Sphinganine + Tetracosanoyl CoA n C240CoA → Coenzyme A + H+ + Ceramide 1 Sphinganinen C240  (cytosol)
   Genes: LAC1 or LAG1

14. Ceramide 1 hydroxylase  24C
   H+ + Nicotinamide adenine dinucleotide phosphate - reduced + O2 + Ceramide 1 Sphinganinen C240 → H2O + Nicotinamide adenine dinucleotide phosphate + Ceramide 2 Phytosphingosinen C240  (cytosol)
   Genes: SUR2

15. Ceramide 3 synthase  24C
   H+ + Nicotinamide adenine dinucleotide phosphate - reduced + O2 + Ceramide 2 Phytosphingosinen C240 → H2O + Nicotinamide adenine dinucleotide phosphate + Ceramide 3 Phytosphingosinen C240OH  (cytosol)
   Genes: SCS7

16. Inositol phosphorylceramide synthase  ceramide 3  24C   yeast specific
   Ceramide 3 Phytosphingosinen C240OH + 0.01 Phosphatidyl 1D myo inositol yeast specific → 0.01 1 2 Diacylglycerol yeast specific + 0.01 Inositol phosphorylceramide ceramide 3 24C yeast specific  (cytosol)
   Genes: AUR1

17. Inositol phosphorylceramide  ceramide 3  24C  phospholipase C
   H2O + 0.01 Inositol phosphorylceramide ceramide 3 24C yeast specific → H+ + 1D-myo-Inositol 1-phosphate + Ceramide 3 Phytosphingosinen C240OH  (cytosol)
   Genes: ISC1

18. Mannose inositol phosphorylceramide synthase  ceramide 3  24C   yeast specific
   GDP-D-mannose + 0.01 Inositol phosphorylceramide ceramide 3 24C yeast specific → GDP + H+ + 0.01 Mannose inositol phosphorylceramide ceramide 3 24C yeast specific  (cytosol)
   Genes: (CSG2 and SUR1) or (CSG2 and CSH1)

19. Mannose  inositol P 2 ceramide synthase  ceramide 3  24C   yeast specific
   0.01 Mannose inositol phosphorylceramide ceramide 3 24C yeast specific + 0.01 Phosphatidyl 1D myo inositol yeast specific → 0.01 1 2 Diacylglycerol yeast specific + 0.01 Mannose inositol P 2 ceramide ceramide 3 24C yeast specific  (cytosol)
   Genes: IPT1

20. Mannose  inositol P 2 ceramide  ceramide 3  24C  phospholipase C
   H2O + 0.01 Mannose inositol P 2 ceramide ceramide 3 24C yeast specific → H+ + Ceramide 3 Phytosphingosinen C240OH + Mannose inositol P 2  (cytosol)
   Genes: ISC1

21. Mannose inositol phosphorylceramide  ceramide 3  24C  phospholipase C
   H2O + 0.01 Mannose inositol phosphorylceramide ceramide 3 24C yeast specific → H+ + Ceramide 3 Phytosphingosinen C240OH + Mannose 1D myo Inositol 1 phosphate  (cytosol)
   Genes: ISC1

22. Inositol phosphorylceramide synthase  ceramide 2  24C   yeast specific
   Ceramide 2 Phytosphingosinen C240 + 0.01 Phosphatidyl 1D myo inositol yeast specific → 0.01 1 2 Diacylglycerol yeast specific + 0.01 Inositol phosphorylceramide ceramide 2 24C yeast specific  (cytosol)
   Genes: AUR1

23. Inositol phosphorylceramide  ceramide 2  24C  phospholipase C
   H2O + 0.01 Inositol phosphorylceramide ceramide 2 24C yeast specific → H+ + 1D-myo-Inositol 1-phosphate + Ceramide 2 Phytosphingosinen C240  (cytosol)
   Genes: ISC1

24. Mannose inositol phosphorylceramide synthase  ceramide 2  24C   yeast specific
   GDP-D-mannose + 0.01 Inositol phosphorylceramide ceramide 2 24C yeast specific → GDP + H+ + 0.01 Mannose inositol phosphorylceramide ceramide 2 24C yeast specific  (cytosol)
   Genes: (CSG2 and SUR1) or (CSG2 and CSH1)

25. Mannose  inositol P 2 ceramide synthase  ceramide 2  26C   yeast specific
   0.01 Mannose inositol phosphorylceramide ceramide 2 24C yeast specific + 0.01 Phosphatidyl 1D myo inositol yeast specific → 0.01 1 2 Diacylglycerol yeast specific + 0.01 Mannose inositol P 2 ceramide ceramide 2 24C yeast specific  (cytosol)
   Genes: IPT1

26. Mannose  inositol P 2 ceramide  ceramide 2  24C  phospholipase C
   H2O + 0.01 Mannose inositol P 2 ceramide ceramide 2 24C yeast specific → H+ + Ceramide 2 Phytosphingosinen C240 + Mannose inositol P 2  (cytosol)
   Genes: ISC1

27. Mannose inositol phosphorylceramide  ceramide 2  24C  phospholipase C
   H2O + 0.01 Mannose inositol phosphorylceramide ceramide 2 24C yeast specific → H+ + Ceramide 2 Phytosphingosinen C240 + Mannose 1D myo Inositol 1 phosphate  (cytosol)
   Genes: ISC1

28. Ceramide 1 hydroxylase  24C
   H+ + Nicotinamide adenine dinucleotide phosphate - reduced + O2 + Ceramide 1 Sphinganinen C240 → H2O + Nicotinamide adenine dinucleotide phosphate + Ceramide 2 Phytosphingosinen C240  (cytosol)
   Genes: SCS7

29. Inositol phosphorylceramide synthase  ceramide 1  24C   yeast specific
   Ceramide 1 Sphinganinen C240 + 0.01 Phosphatidyl 1D myo inositol yeast specific → 0.01 1 2 Diacylglycerol yeast specific + 0.01 Inositol phosphorylceramide ceramide 1 24C yeast specific  (cytosol)
   Genes: AUR1

30. Inositol phosphorylceramide  ceramide 1  24C  phospholipase C
   H2O + 0.01 Inositol phosphorylceramide ceramide 1 24C yeast specific → H+ + 1D-myo-Inositol 1-phosphate + Ceramide 1 Sphinganinen C240  (cytosol)
   Genes: ISC1

31. Mannose inositiol phophorylceramide synthase  ceramide 1  24C   yeast specific
   GDP-D-mannose + 0.01 Inositol phosphorylceramide ceramide 1 24C yeast specific → GDP + H+ + 0.01 Mannose inositol phosphorylceramide ceramide 1 24C yeast specific  (cytosol)
   Genes: (CSG2 and SUR1) or (CSG2 and CSH1)

32. Mannose  inositol P 2 ceramide synthase  ceramide 1  24C   yeast specific
   0.01 Mannose inositol phosphorylceramide ceramide 1 24C yeast specific + 0.01 Phosphatidyl 1D myo inositol yeast specific → 0.01 1 2 Diacylglycerol yeast specific + 0.01 Mannose inositol P 2 ceramide ceramide 1 24C yeast specific  (cytosol)
   Genes: IPT1

33. Mannose  inositol P 2 ceramide  ceramide 1  24C  phospholipase C
   H2O + 0.01 Mannose inositol P 2 ceramide ceramide 1 24C yeast specific → H+ + Ceramide 1 Sphinganinen C240 + Mannose inositol P 2  (cytosol)
   Genes: ISC1

34. Mannose inositol phosphorylceramide  ceramide 1  24C  phospholipase C
   H2O + 0.01 Mannose inositol phosphorylceramide ceramide 1 24C yeast specific → H+ + Ceramide 1 Sphinganinen C240 + Mannose 1D myo Inositol 1 phosphate  (cytosol)
   Genes: ISC1

35. Ceramide 1 synthase  26C
   Hexacosanoyl CoA n C260CoA + Sphinganine → Coenzyme A + H+ + Ceramide 1 Sphinganinen C260  (cytosol)
   Genes: LAC1 or LAG1

36. Ceramide 1 hydroxylase  26C
   H+ + Nicotinamide adenine dinucleotide phosphate - reduced + O2 + Ceramide 1 Sphinganinen C260 → H2O + Nicotinamide adenine dinucleotide phosphate + Ceramide 2 Phytosphingosinen C260  (cytosol)
   Genes: SUR2

37. Ceramide 3 synthase  26C
   H+ + Nicotinamide adenine dinucleotide phosphate - reduced + O2 + Ceramide 2 Phytosphingosinen C260 → H2O + Nicotinamide adenine dinucleotide phosphate + Ceramide 3 Phytosphingosinen C260OH  (cytosol)
   Genes: SCS7

38. Inositol phosphorylceramide synthase  ceramide 3  26C   yeast specific
   Ceramide 3 Phytosphingosinen C260OH + 0.01 Phosphatidyl 1D myo inositol yeast specific → 0.01 1 2 Diacylglycerol yeast specific + 0.01 Inositol phosphorylceramide ceramide 3 26C yeast specific  (cytosol)
   Genes: AUR1

39. Inositol phosphorylceramide  ceramide 3  26C  phospholipase C
   H2O + 0.01 Inositol phosphorylceramide ceramide 3 26C yeast specific → H+ + 1D-myo-Inositol 1-phosphate + Ceramide 3 Phytosphingosinen C260OH  (cytosol)
   Genes: ISC1

40. Mannose inositol phosphorylceramide synthase  ceramide 3  26C   yeast specific
   GDP-D-mannose + 0.01 Inositol phosphorylceramide ceramide 3 26C yeast specific → GDP + H+ + 0.01 Mannose inositol phosphorylceramide ceramide 3 26C  (cytosol)
   Genes: (CSG2 and SUR1) or (CSG2 and CSH1)

41. Mannose  inositol P 2 ceramide synthase  ceramide 3  26C   yeast specific
   0.01 Mannose inositol phosphorylceramide ceramide 3 26C + 0.01 Phosphatidyl 1D myo inositol yeast specific → 0.01 1 2 Diacylglycerol yeast specific + 0.01 Mannose inositol P 2 ceramide ceramide 3 26C yeast specific  (cytosol)
   Genes: IPT1

42. Mannose  inositol P 2 ceramide  ceramide 3  26C  phospholipase C
   H2O + 0.01 Mannose inositol P 2 ceramide ceramide 3 26C yeast specific → H+ + Ceramide 3 Phytosphingosinen C260OH + Mannose inositol P 2  (cytosol)
   Genes: ISC1

43. Mannose inositol phosphorylceramide  ceramide 3  26C  phospholipase C
   H2O + 0.01 Mannose inositol phosphorylceramide ceramide 3 26C → H+ + Ceramide 3 Phytosphingosinen C260OH + Mannose 1D myo Inositol 1 phosphate  (cytosol)
   Genes: ISC1

44. Inositol phosphoryceramide synthase  ceramide 2  26C   yeast specific
   Ceramide 2 Phytosphingosinen C260 + 0.01 Phosphatidyl 1D myo inositol yeast specific → 0.01 1 2 Diacylglycerol yeast specific + 0.01 Inositol phosphorylceramide ceramide 2 26C yeast specific  (cytosol)
   Genes: AUR1

45. Inositol phosphorylceramide  ceramide 2  26C  phospholipase C
   H2O + 0.01 Inositol phosphorylceramide ceramide 2 26C yeast specific → H+ + 1D-myo-Inositol 1-phosphate + Ceramide 2 Phytosphingosinen C260  (cytosol)
   Genes: ISC1

46. Mannose inositol phosphorylceramide synthase  ceramide 2  26C   yeast specific
   GDP-D-mannose + 0.01 Inositol phosphorylceramide ceramide 2 26C yeast specific → GDP + H+ + 0.01 Mannose inositol phosphorylceramide ceramide 2 26C yeast specific  (cytosol)
   Genes: (CSG2 and SUR1) or (CSG2 and CSH1)

47. Mannose  inositol P 2 ceramide synthase  ceramide 2  24C   yeast specific
   0.01 Mannose inositol phosphorylceramide ceramide 2 26C yeast specific + 0.01 Phosphatidyl 1D myo inositol yeast specific → 0.01 1 2 Diacylglycerol yeast specific + 0.01 Mannose inositol P 2 ceramide ceramide 2 26C yeast specific  (cytosol)
   Genes: IPT1

48. Mannose  inositol P 2 ceramide  ceramide 2  26C  phospholipase C
   H2O + 0.01 Mannose inositol P 2 ceramide ceramide 2 26C yeast specific → H+ + Ceramide 2 Phytosphingosinen C260 + Mannose inositol P 2  (cytosol)
   Genes: ISC1

49. Mannose inositol phosphorylceramide  ceramide 2  26C  phospholipase C
   H2O + 0.01 Mannose inositol phosphorylceramide ceramide 2 26C yeast specific → H+ + Ceramide 2 Phytosphingosinen C260 + Mannose 1D myo Inositol 1 phosphate  (cytosol)
   Genes: ISC1

50. Ceramide 1 hydroxylase  26C
   H+ + Nicotinamide adenine dinucleotide phosphate - reduced + O2 + Ceramide 1 Sphinganinen C260 → H2O + Nicotinamide adenine dinucleotide phosphate + Ceramide 2 Phytosphingosinen C260  (cytosol)
   Genes: SCS7

51. Inositol phosphorylceramide synthase  ceramide 1  26C   yeast specific
   Ceramide 1 Sphinganinen C260 + 0.01 Phosphatidyl 1D myo inositol yeast specific → 0.01 1 2 Diacylglycerol yeast specific + 0.01 Inositol phosphorylceramide ceramide 1 26C yeast specific  (cytosol)
   Genes: AUR1

52. Inositol phosphorylceramide  ceramide 1  26C  phospholipase C
   H2O + 0.01 Inositol phosphorylceramide ceramide 1 26C yeast specific → H+ + 1D-myo-Inositol 1-phosphate + Ceramide 1 Sphinganinen C260  (cytosol)
   Genes: ISC1

53. Mannose inositol phosphorylceramide synthase  ceramide 1  26C   yeast specific
   GDP-D-mannose + 0.01 Inositol phosphorylceramide ceramide 1 26C yeast specific → GDP + H+ + 0.01 Mannose inositol phosphorylceramide ceramide 1 26C yeast specific  (cytosol)
   Genes: (CSG2 and SUR1) or (CSG2 and CSH1)

54. Mannose  inositol P 2 ceramide synthase  ceramide 1  26C   yeast specific
   0.01 Mannose inositol phosphorylceramide ceramide 1 26C yeast specific + 0.01 Phosphatidyl 1D myo inositol yeast specific → 0.01 1 2 Diacylglycerol yeast specific + 0.01 Mannose inositol P 2 ceramide ceramide 1 26C yeast specific  (cytosol)
   Genes: IPT1

55. Mannose  inositol P 2 ceramide  ceramide 1  26C  phospholipase C
   H2O + 0.01 Mannose inositol P 2 ceramide ceramide 1 26C yeast specific → H+ + Ceramide 1 Sphinganinen C260 + Mannose inositol P 2  (cytosol)
   Genes: ISC1

56. Mannose inositol phosphorylceramide  ceramide 1  26C  phospholipase C
   H2O + 0.01 Mannose inositol phosphorylceramide ceramide 1 26C yeast specific → H+ + Ceramide 1 Sphinganinen C260 + Mannose 1D myo Inositol 1 phosphate  (cytosol)
   Genes: ISC1

57. Phytosphingosine synthesis, EC 1.14.13.169
   H+ + Nicotinamide adenine dinucleotide phosphate - reduced + O2 + Sphinganine → H2O + Nicotinamide adenine dinucleotide phosphate + Phytosphingosine  (cytosol)
   Genes: SUR2

58. Ceramide 2 synthase  24C
   Phytosphingosine + Tetracosanoyl CoA n C240CoA → Coenzyme A + H+ + Ceramide 2 Phytosphingosinen C240  (cytosol)
   Genes: LAC1 or LAG1

59. Ceramide 2 synthase  26C
   Hexacosanoyl CoA n C260CoA + Phytosphingosine → Coenzyme A + H+ + Ceramide 2 Phytosphingosinen C260  (cytosol)
   Genes: LAC1 or LAG1

60. Sphingolipid long chain base kinase  phytosphingosine, EC 2.7.1.91
   ATP + Phytosphingosine → ADP + H+ + Phytosphingosine 1 phosphate  (cytosol)
   Genes: LCB4 or LCB5

61. Phytosphingosine phosphate lyase, EC 4.1.2.27
   Phytosphingosine 1 phosphate → 2 Hydroxy hexadecanal + Ethanolamine phosphate  (cytosol)
   Genes: DPL1

62. Sphingolipid long chain base kinase  sphinganine, EC 2.7.1.91
   ATP + Sphinganine → ADP + H+ + Sphinganine 1 phosphate  (cytosol)
   Genes: LCB5 or LCB4

63. Sphinganine phosphate lyase, EC 4.1.2.27
   Sphinganine 1 phosphate → Ethanolamine phosphate + Hexadecanal  (cytosol)
   Genes: DPL1